# Acarbose and validamycin biosynthesis - Ralstonia pickettii 12J
KEGG pathway rpi00525
Organism: Ralstonia pickettii 12J (Prokaryotes > Bacteria > Betaproteobacteria > Ralstonia)
Projected from a reference pathway through KEGG orthologs, so not all of it need apply to this organism.
Class: Metabolism > Biosynthesis of other secondary metabolites

Reactions:
* D-Glucose 1-phosphate => dTDP-glucose. dTTP + D-Glucose 1-phosphate <=> Diphosphate + dTDP-glucose (R02328, EC 2.7.7.24). Catalysed by glucose-1-phosphate thymidylyltransferase: Rpic_0639.
* dTDP-glucose => dTDP-4-oxo-6-deoxy-D-glucose. dTDP-glucose <=> dTDP-4-oxo-6-deoxy-D-glucose + H2O (R06513, EC 4.2.1.46). Catalysed by dTDP-glucose 4,6-dehydratase: Rpic_0640.

Compounds on the reference map, across all species:
D-Glucose 1-phosphate; dTDP-glucose; dTDP-4-amino-4,6-dideoxy-D-glucose; Acarbose; dTDP-4-oxo-6-deoxy-D-glucose; Validamycin A; 2-epi-5-epi-Valiolone; 2-epi-5-epi-Valiolone 7-phosphate; 5-epi-Valiolone 7-phosphate; 5-epi-Valiolone; 2-Keto-5-epi-valiolone; Valienone; Valienone 7-phosphate; Salbostatin; Cetoniacytone A; Validoxylamine A; alpha-D-Sedoheptulopyranose 7-phosphate; Acarbose 7IV-phosphate; 5-epi-Valiolol 7-phosphate; 1-epi-Valienol 7-phosphate; 1,7-Diphospho-1-epi-valienol; NDP-1-epi-valienol 7-phosphate; dTDP-acarviose-7-phosphate; 1-epi-Valienol 1-phosphate; NDP-1-epi-valienol; Salbostatin 6'-phosphate; Validamine 7-phosphate; Validone 7-phosphate; Validoxylamine A 7'-phosphate; 2-Amino-5-epi-valiolone; 2-Aminovalienone; Cetoniacytone B; Validamycin B; Valienol 1-phosphate; GDP-valienol; Valienol 7-phosphate

Related pathways:
* Pentose phosphate pathway; Amino sugar and nucleotide sugar metabolism
